One subsystem of iAL1080 - Vreelandella boliviensis LC1 genome-scale metabolic model (liandut/iAL1080_ModelQCer), a genome-scale metabolic model of Vreelandella boliviensis LC1: 3 reactions and 3 genes.
The model file names no subsystems; reactions are grouped by the subsystem or pathway that their identifiers have in BiGG, VMH, KEGG or MetaCyc, so a group may be only a fragment of its pathway.

1. Chorismate transport inout via proton symport
   Chorismate [extracellular space] + H+ [extracellular space] <=> Chorismate [cytosol] + H+ [cytosol]

2. MALt3r
   H+ [cytosol] + L-Malate [extracellular space] => H+ [extracellular space] + L-Malate [cytosol]
   Genes: EHJ92708_1 or EHJ93386_1

3. Major Facilitator(MFS) TCDB:2.A.1.14.6
   Sodium [extracellular space] + Phosphate [extracellular space] => Sodium [cytosol] + Phosphate [cytosol]
   Genes: EHJ94350_1

Genes: EHJ92708_1, EHJ93386_1, EHJ94350_1

Subsystem: Secondary transporters